One subsystem of 978 (emmaatlls/git_repository_emma), a genome-scale metabolic model of an organism or community that the file does not name: 19 reactions and 9 genes.
The model file names no subsystems; reactions are grouped by the subsystem or pathway that their identifiers have in BiGG, VMH, KEGG or MetaCyc, so a group may be only a fragment of its pathway.

reaction | equation | compartment | EC | gene rule | PMID
GABA transport via ABC system  periplasm | 4-Aminobutanoate [periplasm] + ATP [cytosol] + H2O [cytosol] → 4-Aminobutanoate [cytosol] + ADP [cytosol] + H+ [cytosol] + Phosphate [cytosol] | several | - | JMOCGI_01079 | -
L Alaninylhistidine  Ala His  transport via ABC system  periplasm | L alaninylhistidine [periplasm] + ATP [cytosol] + H2O [cytosol] → ADP [cytosol] + L alaninylhistidine [cytosol] + H+ [cytosol] + Phosphate [cytosol] | several | - | JMOCGI_00337 and JMOCGI_00435 and JMOCGI_00437 | -
L Alaninylleucine  Ala Leu  transport via ABC system  periplasm | L alaninylleucine [periplasm] + ATP [cytosol] + H2O [cytosol] → ADP [cytosol] + L alaninylleucine [cytosol] + H+ [cytosol] + Phosphate [cytosol] | several | - | JMOCGI_00337 and JMOCGI_00435 and JMOCGI_00437 | -
L Alaninylthreonine  Ala thr  transport via ABC system  periplasm | L alaninylthreonine [periplasm] + ATP [cytosol] + H2O [cytosol] → ADP [cytosol] + L alaninylthreonine [cytosol] + H+ [cytosol] + Phosphate [cytosol] | several | - | JMOCGI_00337 and JMOCGI_00435 and JMOCGI_00437 | -
L Alaninyltryptophan  Ala Trp  transport via ABC system  periplasm | L alaninyltryptophan [periplasm] + ATP [cytosol] + H2O [cytosol] → ADP [cytosol] + L alaninyltryptophan [cytosol] + H+ [cytosol] + Phosphate [cytosol] | several | - | JMOCGI_00337 and JMOCGI_00435 and JMOCGI_00437 | -
Carnosine transport via ABC system  periplasm | ATP [cytosol] + L-Carnosine [periplasm] + H2O [cytosol] → ADP [cytosol] + L-Carnosine [cytosol] + H+ [cytosol] + Phosphate [cytosol] | several | - | JMOCGI_00337 and JMOCGI_00435 and JMOCGI_00437 | -
Dimethyl sulfone transport via ABC system  periplasm | ATP [cytosol] + Dimethyl sulfone [periplasm] + H2O [cytosol] → ADP [cytosol] + Dimethyl sulfone [cytosol] + H+ [cytosol] + Phosphate [cytosol] | several | - | JMOCGI_04331 or (JMOCGI_04974 and JMOCGI_04975 and JMOCGI_04976) | -
L Glycinylglutamine  Gly Gln  transport via ABC system  periplasm | ATP [cytosol] + L glycinylglutamine [periplasm] + H2O [cytosol] → ADP [cytosol] + L glycinylglutamine [cytosol] + H+ [cytosol] + Phosphate [cytosol] | several | - | JMOCGI_00337 and JMOCGI_00435 and JMOCGI_00437 | -
L Glycinylglutamate  Gly Glu  transport via ABC system  periplasm | ATP [cytosol] + L glycinylglutamate [periplasm] + H2O [cytosol] → ADP [cytosol] + L glycinylglutamate [cytosol] + H+ [cytosol] + Phosphate [cytosol] | several | - | JMOCGI_00337 and JMOCGI_00435 and JMOCGI_00437 | -
L Glycinilglycine  Gly Gly  transport via ABC system  periplasm | ATP [cytosol] + Glycylglycine [periplasm] + H2O [cytosol] → ADP [cytosol] + Glycylglycine [cytosol] + H+ [cytosol] + Phosphate [cytosol] | several | - | JMOCGI_00337 and JMOCGI_00435 and JMOCGI_00437 | -
L Glycinylmethionine  Gly Met  transport via ABC system  periplasm | ATP [cytosol] + L Glycinylmethionine [periplasm] + H2O [cytosol] → ADP [cytosol] + L Glycinylmethionine [cytosol] + H+ [cytosol] + Phosphate [cytosol] | several | - | JMOCGI_00337 and JMOCGI_00435 and JMOCGI_00437 | -
L Glycinilphenylalanin  Gly Phe  transport via ABC system  periplasm | ATP [cytosol] + Glycylphenylalanine [periplasm] + H2O [cytosol] → ADP [cytosol] + Glycylphenylalanine [cytosol] + H+ [cytosol] + Phosphate [cytosol] | several | - | JMOCGI_00337 and JMOCGI_00435 and JMOCGI_00437 | -
L Glycinylserine  Gly Ser  transport via ABC system  periplasm | ATP [cytosol] + L glycinylserine [periplasm] + H2O [cytosol] → ADP [cytosol] + L glycinylserine [cytosol] + H+ [cytosol] + Phosphate [cytosol] | several | - | JMOCGI_00337 and JMOCGI_00435 and JMOCGI_00437 | -
L Histidinylglycine  His Gly  transport via ABC system  periplasm | ATP [cytosol] + H2O [cytosol] + L histidinylglycine [periplasm] → ADP [cytosol] + H+ [cytosol] + L histidinylglycine [cytosol] + Phosphate [cytosol] | several | - | JMOCGI_00337 and JMOCGI_00435 and JMOCGI_00437 | -
L Histidinylhistidine  His His  transport via ABC system  periplasm | ATP [cytosol] + H2O [cytosol] + L histidinylhistidine [periplasm] → ADP [cytosol] + H+ [cytosol] + L histidinylhistidine [cytosol] + Phosphate [cytosol] | several | - | JMOCGI_00337 and JMOCGI_00435 and JMOCGI_00437 | -
L leucylleucine  leuleu  transport via ABC system  periplasm | ATP [cytosol] + H2O [cytosol] + Leucylleucine [periplasm] → ADP [cytosol] + H+ [cytosol] + Leucylleucine [cytosol] + Phosphate [cytosol] | several | - | JMOCGI_00337 and JMOCGI_00435 and JMOCGI_00437 | -
Phenylacetaldehyde transport via ABC system  periplasm | ATP [cytosol] + H2O [cytosol] + Phenylacetaldehyde [periplasm] → ADP [cytosol] + H+ [cytosol] + Phenylacetaldehyde [cytosol] + Phosphate [cytosol] | several | - | JMOCGI_04707 | -
Phenyl ethylamine transport via ABC system  periplasm | ATP [cytosol] + H2O [cytosol] + Phenethylamine [periplasm] → ADP [cytosol] + H+ [cytosol] + Phenethylamine [cytosol] + Phosphate [cytosol] | several | - | JMOCGI_04707 | -
Pentanesulfonate transport via ABC system  periplasm | ATP [cytosol] + H2O [cytosol] + Pentanesulfonate [periplasm] → ADP [cytosol] + H+ [cytosol] + Pentanesulfonate [cytosol] + Phosphate [cytosol] | several | - | JMOCGI_04331 or (JMOCGI_04974 and JMOCGI_04975 and JMOCGI_04976) | -

Genes: JMOCGI_01079, JMOCGI_00337, JMOCGI_00435, JMOCGI_00437, JMOCGI_04331, JMOCGI_04974, JMOCGI_04975, JMOCGI_04976, JMOCGI_04707

Subsystem: Transport, ABC system